Viral life cycle - HIV-1 - Curtobacterium sp. SGAir0471
KEGG pathway cug03250
Organism: Curtobacterium sp. SGAir0471 (Prokaryotes > Bacteria > Actinomycetota > Curtobacterium)
Genes are placed on KEGG's reference pathway by orthology. The organism may not use every step.
Class: Genetic Information Processing > Information processing in viruses

Genes
- C1N91_00060: peptidylprolyl isomerase [K03767; EC 5.2.1.8]
